One subsystem of 1262742.0 (lanl/friendlyNets), a genome-scale metabolic model of Bacteroides sp. CAG:545: 7 reactions and 8 genes.
The model file names no subsystems; reactions are grouped by the subsystem or pathway that their identifiers have in BiGG, VMH, KEGG or MetaCyc, so a group may be only a fragment of its pathway.

1. L-Cysteine:2-oxoglutarate aminotransferase, EC 2.6.1.1, 2.6.1.3
   2-Oxoglutarate + L-Cysteine <=> Mercaptopyruvate + L-Glutamate  (cytosol)
   Genes: CCZ45300.1 or CCZ44222.1 or CCZ43895.1

2. Acetyl-CoA:L-homoserine O-acetyltransferase, EC 2.3.1.31
   L-Homoserine + Acetyl-CoA => O-Acetyl-L-homoserine + CoA  (cytosol)
   Genes: CCZ43469.1

3. RXN-721
   L-Cysteine + O-Acetyl-L-homoserine => (2R)-2-azaniumyl-4-{[(2R)-2-azaniumyl-2-carboxylatoethyl]sulfanyl}butanoate + Acetate + H+  (cytosol)

4. S-Adenosyl-L-homocysteine hydrolase, EC 3.3.1.1
   H2O + S-Adenosyl-homocysteine <=> Homocysteine + Adenosine  (cytosol)
   Genes: CCZ43480.1

5. 5-Methyltetrahydrofolate:L-homocysteine S-methyltransferase, EC 2.1.1.13
   Homocysteine + 5-Methyltetrahydrofolate <=> L-Methionine + Tetrahydrofolate  (cytosol)
   Genes: CCZ45263.1

6. ATP:L-methionine S-adenosyltransferase, EC 2.5.1.6
   L-Methionine + H2O + ATP => S-Adenosyl-L-methionine + Phosphate + PPi + H+  (cytosol)
   Genes: CCZ43613.1

7. L-methionine:oxidized-thioredoxin S-oxidoreductase, EC 1.8.4.13, 1.8.4.14
   H2O + L-Methionine + trdox <=> L-Methionine S-oxide + trdrd  (cytosol)
   Genes: CCZ44988.1

Subsystem: Cysteine and methionine metabolism